Path2Models BMID000000140532: Aminobenzoate degradation
Organism: Beijerinckia indica subsp. indica (strain ATCC 9039 / DSM 1715 / NCIB 8712)
8 reactions and 10 genes.
The model assigns no subsystems; reactions are grouped by the KEGG pathway of their KEGG reaction, so a group may be only a fragment of its pathway. Arrows are two-way because the pipeline did not curate directions.

1. (S)-3-Hydroxybutanoyl-CoA hydro-lyase, EC 4.2.1.-, 4.2.1.116, 4.2.1.17, 4.2.1.55
   H2O + crotonoyl-CoA(4-) ⇌ (S)-3-hydroxybutanoyl-CoA(4-)  (intracellular)
   Genes: Bind_0616

2. 4-Nitrophenyl phosphate phosphohydrolase, EC 3.1.3.1, 3.1.3.2, 3.1.3.41
   H2O + 4-nitrophenyl phosphate ⇌ H(+) + 4-nitrophenolate + phosphate  (intracellular)
   Genes: Bind_1503 or Bind_2143

3. Anthranilate,NADH:oxygen oxidoreductase (1,2-hydroxylating, deaminating, decarboxylating), EC 1.14.12.1
   3 H(+) + NADH(2-) + anthranilate + dioxygen ⇌ CO(2) + NH4(+) + catechol + NAD(+)  (intracellular)
   Genes: Bind_2488 or Bind_2768 or Bind_2850

4. Anthranilate,NADPH:oxygen oxidoreductase (1,2-hydroxylating, deaminating, decarboxylating), EC 1.14.12.1
   3 H(+) + anthranilate + dioxygen + NADPH ⇌ CO(2) + NH4(+) + catechol + NADP(+)  (intracellular)
   Genes: Bind_2488 or Bind_2768 or Bind_2850

5. Nitrile aminohydrolase, EC 3.5.5.1, 3.5.5.5, 3.5.5.7
   2 H2O + benzonitrile ⇌ NH4(+) + benzoate  (intracellular)
   Genes: Bind_3461

6. Benzoyl phosphate phosphohydrolase, EC 3.6.1.7
   H2O + Benzoyl phosphate ⇌ 2 H(+) + benzoate + phosphate  (intracellular)
   Genes: Bind_1322

7. Acylamide aminohydrolase, EC 3.5.1.13, 3.5.1.4, 3.5.5.1
   H2O + benzamide ⇌ NH4(+) + benzoate  (intracellular)
   Genes: Bind_1302

8. 3-hydroxy-5-oxohexanoyl-CoA:acetate CoA-transferase, EC 2.8.3.-, 2.8.3.8
   acetate + 3-hydroxy-5- oxohexanoyl-CoA ⇌ acetyl-CoA(4-) + 3-hydroxy-5-oxohexanoate  (intracellular)
   Genes: Bind_3273